One subsystem of IAI1 (PaulineGHG/aucomana), a genome-scale metabolic model of an organism or community that the file does not name: 16 reactions and 52 genes.

- ATP + acetate ⇌ ADP + acetyl phosphate in the cytosol. phosphoribosylglycinamide formyltransferase 2, encoded by (ECIAI1_2371) or (ECIAI1_3264) or (ECIAI1_1922).
- phosphate + acetyl-CoA ⇌ acetyl phosphate + CoA in the cytosol. phosphate acetyltransferase, encoded by (ECIAI1_2506) or (ECIAI1_2372) or (ECIAI1_2591) or (ECIAI1_2511).
- ethanol + NAD+ ⇌ acetaldehyde + NADH + H+ in the cytosol. alcohol dehydrogenase, 1-propanol preferring, encoded by (ECIAI1_2909) or (ECIAI1_0327) or (ECIAI1_3396) or (ECIAI1_1259) or (ECIAI1_1482) or (ECIAI1_2501) or (ECIAI1_3757) or (ECIAI1_0584) or (ECIAI1_0357).
- acetaldehyde + CoA + NAD+ ⇌ acetyl-CoA + NADH + H+ in the cytosol. putative aldehyde dehydrogenase, ethanolamine utilization protein, encoded by (ECIAI1_0352) or (ECIAI1_1259) or (ECIAI1_2503).
- acetyl-CoA + H2O + oxaloacetate → citrate + CoA + H+ in the cytosol. citrate synthase, encoded by (ECIAI1_0334) or (ECIAI1_0694).
- citrate ⇌ cis-aconitate + H2O in the cytosol. bifunctional aconitate hydratase 2 and 2-methylisocitrate dehydratase, encoded by (ECIAI1_0116) or (ECIAI1_1299) or (ECIAI1_0741).
- cis-aconitate + H2O ⇌ D-threo-isocitrate in the cytosol. cis-aconitate hydratase, encoded by (ECIAI1_0116) or (ECIAI1_1299) or (ECIAI1_0741).
- D-threo-isocitrate + NADP+ ⇌ CO2 + NADPH + 2-oxoglutarate in the cytosol. isocitrate dehydrogenase, specific for NADP+; e14 prophage, encoded by ECIAI1_1174.
- formate + acetyl-CoA ⇌ pyruvate + CoA in the cytosol. pyruvate formate lyase I, encoded by (ECIAI1_4159) or (ECIAI1_0862) or (ECIAI1_0943) or (ECIAI1_3263) or (ECIAI1_2696).
- NAD+ + (R)-lactate ⇌ NADH + H+ + pyruvate in the cytosol. fermentative D-lactate dehydrogenase, NAD-dependent, encoded by (ECIAI1_1380) or (ECIAI1_2211).
- H+ + formate → CO2 + H2 in the cytosol. formate hydrogenlyase complex iron-sulfur protein, encoded by (ECIAI1_2817) or (ECIAI1_2813) or (ECIAI1_2818) or (ECIAI1_2816) or (ECIAI1_2814) or (ECIAI1_2815).
- (S)-malate ⇌ H2O + fumarate in the cytosol. anaerobic class I fumarate hydratase (fumarase B), encoded by (ECIAI1_1662) or (ECIAI1_4352) or (ECIAI1_1663).
- a menaquinol + fumarate ⇌ a menaquinone + succinate in the cytosol. fumarate reductase (anaerobic), encoded by (ECIAI1_4389) or (ECIAI1_4390) or (ECIAI1_4391) or (ECIAI1_4388).
- (S)-malate + NAD+ ⇌ oxaloacetate + NADH + H+ in the cytosol. malate dehydrogenase, (decarboxylating, NAD-requiring) (malic enzyme), encoded by (ECIAI1_3378) or (ECIAI1_1483) or (ECIAI1_0839) or (ECIAI1_2294) or (ECIAI1_3742).
- phosphoenolpyruvate + hydrogencarbonate → phosphate + oxaloacetate in the cytosol. phosphoenolpyruvate carboxylase, encoded by ECIAI1_4164.
- H+ + phosphoenolpyruvate + ADP → pyruvate + ATP in the cytosol. pyruvate kinase I, encoded by (ECIAI1_1728) or (ECIAI1_1927).

Subsystem: mixed acid fermentation